Parageobacillus thermoglucosidasius NCIMB 11955 genome-scale model (biosustain/p-thermo): NAD Metabolism
Organism: Parageobacillus thermoglucosidasius
5 reactions and 5 genes.
The model file names no subsystems; reactions are grouped by the subsystem or pathway that their identifiers have in BiGG, VMH, KEGG or MetaCyc, so a group may be only a fragment of its pathway.

1. nicotinamide ribonucleotide phosphohydrolase (NMNHYD), EC 3.1.3.5, 3.1.3.-
   H2O + Nicotinamide → H+ + Orthophosphate + N-Ribosylnicotinamide  (cytosol)
   Genes: RTMO03070 or RTMO02081
   Rhea 30815; KEGG R02323; MetaNetX MNXR101970

2. N-Ribosylnicotinamide:orthophosphate ribosyltransferase (PNP), EC 2.4.2.1
   Orthophosphate + N-Ribosylnicotinamide ⇌ Niacinamide + Ribose 1-phosphate  (cytosol)
   Genes: RTMO00732 or RTMO01098
   KEGG R02294; MetaNetX MNXR103048

3. Nicotinate D-ribonucleoside:orthophosphate ribosyltransferase (NP1), EC 2.4.2.1
   Nicotinate + Orthophosphate ⇌ Nicotinate + Ribose 1-phosphate  (cytosol)
   Genes: RTMO00732 or RTMO01098
   KEGG R02295; MetaNetX MNXR102011

4. Deamino-NAD+ nucleotidohydrolase (DNADDP), EC 3.6.1.9, 3.6.1.22
   Deamino-NAD+ + H2O → AMP + H+ + Nicotinate ribonucleotide  (cytosol)
   Genes: RTMO03749
   KEGG R03004; MetaNetX MNXR97624

5. nicotinate D-ribonucleotide phosphohydrolase (NT5C), EC 3.1.3.5, 3.1.3.-
   H2O + Nicotinate ribonucleotide → H+ + Nicotinate + Orthophosphate  (cytosol)
   Genes: RTMO02081 or RTMO03070
   Rhea 30935; KEGG R03346; MetaNetX MNXR102027

Genes: RTMO00732, RTMO01098, RTMO03070, RTMO02081, RTMO03749